A KEGG organism pathway
Organism: Thalassotalea sp. HSM 43 (Prokaryotes > Bacteria > other Gammaproteobacteria > Thalassotalea) (part 2 of 2)
The steps and any description are KEGG's general ones. This genome's genes are matched to them by orthology.

Reaction sequence 11:
Step 3: 8-Amino-7-oxononanoate => 7,8-Diaminononanoate. S-Adenosyl-L-methionine + 8-Amino-7-oxononanoate <=> S-Adenosyl-4-methylthio-2-oxobutanoate + 7,8-Diaminononanoate (R03231, EC 2.6.1.62). Catalysed by adenosylmethionine---8-amino-7-oxononanoate aminotransferase: bioA (E2K93_17435).
Step 4: 7,8-Diaminononanoate => Dethiobiotin. ATP + 7,8-Diaminononanoate + CO2 <=> ADP + Orthophosphate + Dethiobiotin (R03182, EC 6.3.3.3). Catalysed by dethiobiotin synthetase: bioD (E2K93_17415).
Step 5: Dethiobiotin => Biotin. Dethiobiotin + Sulfur donor + 2 S-Adenosyl-L-methionine + 2 e- + 2 H+ <=> Biotin + 2 L-Methionine + 2 5'-Deoxyadenosine (R01078, EC 2.8.1.6). Catalysed by biotin synthase: bioB (E2K93_17430).

Reaction sequence 12:
Step 1: GTP => (8S)-3',8-Cyclo-7,8-dihydroguanosine 5'-triphosphate. GTP + S-Adenosyl-L-methionine + Reduced acceptor <=> (8S)-3',8-Cyclo-7,8-dihydroguanosine 5'-triphosphate + 5'-Deoxyadenosine + L-Methionine + Acceptor (R09394, EC 4.1.99.22). Catalysed by GTP 3',8-cyclase: moaA (E2K93_04150).
Step 2: (8S)-3',8-Cyclo-7,8-dihydroguanosine 5'-triphosphate => Precursor Z. (8S)-3',8-Cyclo-7,8-dihydroguanosine 5'-triphosphate + H2O <=> Precursor Z + Diphosphate (R11372, EC 4.6.1.17). Catalysed by cyclic pyranopterin monophosphate synthase: moaC (E2K93_04165).
Step 3: Precursor Z => Molybdopterin. Precursor Z + 2 Thiocarboxy-[sulfur-carrier protein] <=> Molybdopterin + 2 Sulfur-carrier protein (R09395, EC 2.8.1.12). Catalysed by molybdopterin synthase catalytic subunit: moaE (E2K93_04175).
Step 4: Molybdopterin => Adenylated molybdopterin. ATP + Molybdopterin <=> Diphosphate + Adenylated molybdopterin (R09726, EC 2.7.7.75). Catalysed by molybdopterin adenylyltransferase: moaB (E2K93_04160).
Step 5: Adenylated molybdopterin => Molybdoenzyme molybdenum cofactor. Adenylated molybdopterin + Molybdate <=> Molybdoenzyme molybdenum cofactor + AMP + H2O (R09735, EC 2.10.1.1). Catalysed by molybdopterin molybdotransferase: E2K93_04140, E2K93_13140.

Reaction sequence 13:
Step 1: IMP => N6-(1,2-Dicarboxyethyl)-AMP. GTP + IMP + L-Aspartate <=> GDP + Orthophosphate + N6-(1,2-Dicarboxyethyl)-AMP (R01135, EC 6.3.4.4). Catalysed by adenylosuccinate synthase: E2K93_09780.
Step 2: N6-(1,2-Dicarboxyethyl)-AMP => AMP. N6-(1,2-Dicarboxyethyl)-AMP <=> Fumarate + AMP (R01083, EC 4.3.2.2). Catalysed by adenylosuccinate lyase: purB (E2K93_16955).
Step 3: AMP => ADP. ATP + AMP <=> 2 ADP (R00127, EC 2.7.4.3). Catalysed by adenylate kinase: E2K93_01275.
Step 4: ADP => ATP. ATP + NDP <=> ADP + Nucleoside triphosphate (R00331, EC 2.7.4.6). Catalysed by nucleoside-diphosphate kinase: E2K93_11555.

Reaction sequence 14:
Step 1: Octanoyl-[acp] => [Lipoyl-carrier protein E2]-N6-octanoyl-L-lysine. Octanoyl-[acp] + Lipoyl-carrier protein E2 <=> [Lipoyl-carrier protein E2]-N6-octanoyl-L-lysine + Acyl-carrier protein (R12427, EC 2.3.1.181). Catalysed by lipoyl(octanoyl) transferase: lipB (E2K93_14385).
Step 2: [Lipoyl-carrier protein E2]-N6-octanoyl-L-lysine => Enzyme N6-(dihydrolipoyl)lysine. [Lipoyl-carrier protein E2]-N6-octanoyl-L-lysine + [Fe-S] cluster scaffold protein carrying a [4Fe-4S]2+ cluster + 2 S-Adenosyl-L-methionine + 2 Reduced [2Fe-2S] ferredoxin + 8 H+ <=> Enzyme N6-(dihydrolipoyl)lysine + [Fe-S] cluster scaffold protein + 2 Hydrogen sulfide + 4 Fe2+ + 2 L-Methionine + 2 5'-Deoxyadenosine + 2 Oxidized [2Fe-2S] ferredoxin (R12423, EC 2.8.1.8). Catalysed by lipoyl synthase: lipA (E2K93_14380).
Step 3: From the substrate of step 1: Octanoyl-[acp] => [Glycine cleavage system H]-N6-octanoyl-L-lysine. Octanoyl-[acp] + Glycine cleavage system H <=> [Glycine cleavage system H]-N6-octanoyl-L-lysine + Acyl-carrier protein (R12428, EC 2.3.1.181). Catalysed by lipoyl(octanoyl) transferase: lipB.
Step 4: [Glycine cleavage system H]-N6-octanoyl-L-lysine => Dihydrolipoylprotein. [Glycine cleavage system H]-N6-octanoyl-L-lysine + [Fe-S] cluster scaffold protein carrying a [4Fe-4S]2+ cluster + 2 S-Adenosyl-L-methionine + 2 Reduced [2Fe-2S] ferredoxin + 8 H+ <=> Dihydrolipoylprotein + [Fe-S] cluster scaffold protein + 2 Hydrogen sulfide + 4 Fe2+ + 2 L-Methionine + 2 5'-Deoxyadenosine + 2 Oxidized [2Fe-2S] ferredoxin (R12424, EC 2.8.1.8). Catalysed by lipoyl synthase: lipA.

Reaction sequence 15:
Step 1: L-Glutamate => gamma-L-Glutamyl-L-cysteine. ATP + L-Glutamate + L-Cysteine <=> ADP + Orthophosphate + gamma-L-Glutamyl-L-cysteine (R00894, EC 6.3.2.2). Catalysed by glutamate---cysteine ligase: E2K93_12880.
Step 2: gamma-L-Glutamyl-L-cysteine => Glutathione. ATP + gamma-L-Glutamyl-L-cysteine + Glycine <=> ADP + Orthophosphate + Glutathione (R00497, EC 6.3.2.3). Catalysed by glutathione synthase: gshB (E2K93_11995).

Reaction sequence 16 (genes listed for only part of it):
Step 1: Malonyl-[acyl-carrier protein] => Malonyl-[acp] methyl ester. S-Adenosyl-L-methionine + Malonyl-[acyl-carrier protein] <=> S-Adenosyl-L-homocysteine + Malonyl-[acp] methyl ester (R09543, EC 2.1.1.197). Catalysed by malonyl-CoA O-methyltransferase: bioC (E2K93_17420).
Step 2: Malonyl-[acp] methyl ester => 3-Ketoglutaryl-[acp] methyl ester. Malonyl-[acp] methyl ester + Malonyl-[acyl-carrier protein] <=> 3-Ketoglutaryl-[acp] methyl ester + CO2 + Acyl-carrier protein (R10115, EC 2.3.1.179, 2.3.1.41). Catalysed by 3-oxoacyl-[acyl-carrier-protein] synthase I: fabB (E2K93_12860); 3-oxoacyl-[acyl-carrier-protein] synthase II: fabF (E2K93_16130).
Step 3: 3-Ketoglutaryl-[acp] methyl ester => 3-Hydroxyglutaryl-[acp] methyl ester. 3-Ketoglutaryl-[acp] methyl ester + NADPH + H+ <=> 3-Hydroxyglutaryl-[acp] methyl ester + NADP+ (R10116, EC 1.1.1.100). Catalysed by 3-oxoacyl-[acyl-carrier protein] reductase: E2K93_14220, fabG (E2K93_16120).
Step 4: 3-Hydroxyglutaryl-[acp] methyl ester => Enoylglutaryl-[acp] methyl ester. 3-Hydroxyglutaryl-[acp] methyl ester <=> Enoylglutaryl-[acp] methyl ester + H2O (R10117, EC 4.2.1.59). Catalysed by 3-hydroxyacyl-[acyl-carrier-protein] dehydratase: fabZ (E2K93_14680).
Step 5: Enoylglutaryl-[acp] methyl ester => Glutaryl-[acp] methyl ester. Reaction R10118. No gene is listed for this step.
Step 6: Glutaryl-[acp] methyl ester => 3-Ketopimeloyl-[acp] methyl ester. Glutaryl-[acp] methyl ester + Malonyl-[acyl-carrier protein] <=> 3-Ketopimeloyl-[acp] methyl ester + CO2 + Acyl-carrier protein (R10119, EC 2.3.1.179, 2.3.1.41). Catalysed by 3-oxoacyl-[acyl-carrier-protein] synthase I: fabB; 3-oxoacyl-[acyl-carrier-protein] synthase II: fabF.
Step 7: 3-Ketopimeloyl-[acp] methyl ester => 3-Hydroxypimeloyl-[acp] methyl ester. 3-Ketopimeloyl-[acp] methyl ester + NADPH + H+ <=> 3-Hydroxypimeloyl-[acp] methyl ester + NADP+ (R10120, EC 1.1.1.100). Catalysed by 3-oxoacyl-[acyl-carrier protein] reductase: E2K93_14220, fabG.
Step 8: 3-Hydroxypimeloyl-[acp] methyl ester => Enoylpimeloyl-[acp] methyl ester. 3-Hydroxypimeloyl-[acp] methyl ester <=> Enoylpimeloyl-[acp] methyl ester + H2O (R10121, EC 4.2.1.59). Catalysed by 3-hydroxyacyl-[acyl-carrier-protein] dehydratase: fabZ.
Step 9: Enoylpimeloyl-[acp] methyl ester => Pimeloyl-[acyl-carrier protein] methyl ester. Reaction R10122. No gene is listed for this step.
Step 10: Pimeloyl-[acyl-carrier protein] methyl ester => Pimeloyl-[acyl-carrier protein]. Pimeloyl-[acyl-carrier protein] methyl ester + H2O <=> Pimeloyl-[acyl-carrier protein] + Methanol (R09725, EC 3.1.1.85). Catalysed by pimeloyl-[acyl-carrier protein] methyl ester esterase: bioH (E2K93_06775).

Reaction sequence 17:
Step 1: L-Glutamine => Carbamoyl phosphate. 2 ATP + L-Glutamine + HCO3- + H2O <=> 2 ADP + Orthophosphate + L-Glutamate + Carbamoyl phosphate (R00575, EC 6.3.5.5). Catalysed by carbamoyl-phosphate synthase large subunit: carB (E2K93_00610), E2K93_01495; carbamoyl-phosphate synthase small subunit: carA (E2K93_00615).
Step 2: Carbamoyl phosphate => N-Carbamoyl-L-aspartate. Carbamoyl phosphate + L-Aspartate <=> Orthophosphate + N-Carbamoyl-L-aspartate (R01397, EC 2.1.3.2). Catalysed by aspartate carbamoyltransferase catalytic subunit: E2K93_10265.
Step 3: N-Carbamoyl-L-aspartate => (S)-Dihydroorotate. (S)-Dihydroorotate + H2O <=> N-Carbamoyl-L-aspartate (R01993, EC 3.5.2.3). Catalysed by dihydroorotase: pyrC (E2K93_17290).
Step 4: (S)-Dihydroorotate => Orotate. (S)-Dihydroorotate + Quinone <=> Orotate + Hydroquinone (R01868, EC 1.3.5.2). Catalysed by dihydroorotate dehydrogenase: pyrD (E2K93_16290).
Step 5: Orotate + 5-Phospho-alpha-D-ribose 1-diphosphate => Orotidine 5'-phosphate. Orotidine 5'-phosphate + Diphosphate <=> Orotate + 5-Phospho-alpha-D-ribose 1-diphosphate (R01870, EC 2.4.2.10). Catalysed by orotate phosphoribosyltransferase: pyrE (E2K93_06810).
Step 6: Orotidine 5'-phosphate => UMP. Orotidine 5'-phosphate <=> UMP + CO2 (R00965, EC 4.1.1.23). Catalysed by orotidine-5'-phosphate decarboxylase: pyrF (E2K93_16055).

Reaction sequence 18 (genes listed for only part of it):
Step 1: L-Valine <=> 3-Methyl-2-oxobutanoic acid. L-Valine + 2-Oxoglutarate <=> 3-Methyl-2-oxobutanoic acid + L-Glutamate (R01214, EC 2.6.1.42). Catalysed by branched-chain amino acid aminotransferase: E2K93_06935, E2K93_07860.
Step 2: 3-Methyl-2-oxobutanoic acid => 2-Dehydropantoate. 5,10-Methylenetetrahydrofolate + 3-Methyl-2-oxobutanoic acid + H2O <=> Tetrahydrofolate + 2-Dehydropantoate (R01226, EC 2.1.2.11). Catalysed by 3-methyl-2-oxobutanoate hydroxymethyltransferase: panB (E2K93_10200).
Step 3: 2-Dehydropantoate => (R)-Pantoate. (R)-Pantoate + NADP+ <=> 2-Dehydropantoate + NADPH + H+ (R02472, EC 1.1.1.169). Catalysed by 2-dehydropantoate 2-reductase: E2K93_13270.
Step 4: New starting compound: L-Aspartate => beta-Alanine. Reaction R00489. No gene is listed for this step.
Step 5: (R)-Pantoate + beta-Alanine => Pantothenate. ATP + (R)-Pantoate + beta-Alanine <=> AMP + Diphosphate + Pantothenate (R02473, EC 6.3.2.1). Catalysed by pantoate--beta-alanine ligase: E2K93_10195.

Reaction sequence 19 (genes listed for only part of it):
Step 1: Tetrahydrofolate => 5,10-Methylenetetrahydrofolate. 5,10-Methylenetetrahydrofolate + Glycine + H2O <=> Tetrahydrofolate + L-Serine (R00945, EC 2.1.2.1). Catalysed by glycine hydroxymethyltransferase: E2K93_12705.
Step 2: 5,10-Methylenetetrahydrofolate <=> 5,10-Methenyltetrahydrofolate. 5,10-Methylenetetrahydrofolate + NADP+ <=> 5,10-Methenyltetrahydrofolate + NADPH (R01220, EC 1.5.1.5). Catalysed by methylenetetrahydrofolate dehydrogenase (NADP+) / methenyltetrahydrofolate cyclohydrolase: folD (E2K93_00860), folD (E2K93_12735).
Step 3: 5,10-Methenyltetrahydrofolate <=> 10-Formyltetrahydrofolate. 5,10-Methenyltetrahydrofolate + H2O <=> 10-Formyltetrahydrofolate + H+ (R01655, EC 3.5.4.9). Catalysed by methylenetetrahydrofolate dehydrogenase (NADP+) / methenyltetrahydrofolate cyclohydrolase: folD.
Step 4: 10-Formyltetrahydrofolate => Tetrahydrofolate. Reaction R00943. No gene is listed for this step.

Further reactions:
  Adenylyl-[sulfur-carrier protein] => Thiocarboxy-[sulfur-carrier protein]. [Enzyme]-S-sulfanylcysteine + Adenylyl-[sulfur-carrier protein] + Reduced acceptor <=> AMP + Thiocarboxy-[sulfur-carrier protein] + [Enzyme]-cysteine + Acceptor (R07461, EC 2.8.1.4). Catalysed by tRNA uracil 4-sulfurtransferase: thiI (E2K93_03500).
  4-Amino-2-methyl-5-(phosphooxymethyl)pyrimidine => 4-Amino-5-hydroxymethyl-2-methylpyrimidine diphosphate. ATP + 4-Amino-2-methyl-5-(phosphooxymethyl)pyrimidine <=> ADP + 4-Amino-5-hydroxymethyl-2-methylpyrimidine diphosphate (R04509, EC 2.7.4.7). Catalysed by hydroxymethylpyrimidine kinase / phosphomethylpyrimidine kinase / thiamine-phosphate diphosphorylase: thiD (E2K93_08820).
  4-Amino-5-hydroxymethyl-2-methylpyrimidine diphosphate + 2-(2-Carboxy-4-methylthiazol-5-yl)ethyl phosphate => Thiamin monophosphate. 4-Amino-5-hydroxymethyl-2-methylpyrimidine diphosphate + 2-(2-Carboxy-4-methylthiazol-5-yl)ethyl phosphate <=> Thiamin monophosphate + Diphosphate + CO2 (R10712, EC 2.5.1.3). Catalysed by hydroxymethylpyrimidine kinase / phosphomethylpyrimidine kinase / thiamine-phosphate diphosphorylase: thiD.
  Thiamin monophosphate => Thiamin diphosphate. ATP + Thiamin monophosphate <=> ADP + Thiamin diphosphate (R00617, EC 2.7.4.16). Catalysed by thiamine-monophosphate kinase: thiL (E2K93_02880).
  1,4-Dihydroxy-2-naphthoate + all-trans-Polyprenyl diphosphate => Demethylmenaquinol. all-trans-Polyprenyl diphosphate + 1,4-Dihydroxy-2-naphthoate <=> Demethylmenaquinol + Diphosphate + CO2 (R10757, EC 2.5.1.74). Catalysed by 1,4-dihydroxy-2-naphthoate polyprenyltransferase: E2K93_02110.
  Demethylmenaquinol => Menaquinol. Demethylmenaquinol + S-Adenosyl-L-methionine <=> Menaquinol + S-Adenosyl-L-homocysteine (R09736, EC 2.1.1.163). Catalysed by demethylmenaquinone methyltransferase / 2-methoxy-6-polyprenyl-1,4-benzoquinol methylase: ubiE.
  Cob(II)yrinate a,c diamide => Adenosyl cobyrinate a,c diamide. 2 ATP + 2 Cob(II)yrinate a,c diamide + [Reduced NADPH---hemoprotein reductase] <=> 2 Triphosphate + 2 Adenosyl cobyrinate a,c diamide + [Oxidized NADPH---hemoprotein reductase] (R12184, EC 2.5.1.17). Catalysed by cob(I)alamin adenosyltransferase: cobO (E2K93_15510).
  Adenosyl cobyrinate a,c diamide => Adenosyl cobyrinate hexaamide. Adenosyl cobyrinate a,c diamide + 4 L-Glutamine + 4 ATP + 4 H2O <=> Adenosyl cobyrinate hexaamide + 4 L-Glutamate + 4 Orthophosphate + 4 ADP (R05225, EC 6.3.5.10). Catalysed by adenosylcobyric acid synthase: E2K93_15515.
  Coproporphyrin III => Fe-coproporphyrin III. Fe-coproporphyrin III + 2 H+ <=> Coproporphyrin III + Fe2+ (R11329, EC 4.99.1.9). Catalysed by protoporphyrin/coproporphyrin ferrochelatase: E2K93_11095.
  D-Glucose 1-phosphate => UDP-glucose. UTP + D-Glucose 1-phosphate <=> Diphosphate + UDP-glucose (R00289, EC 2.7.7.9). Catalysed by UTP--glucose-1-phosphate uridylyltransferase: galU (E2K93_01360), galU (E2K93_03690).
  UDP-glucose => UDP-glucuronate. UDP-glucose + H2O + 2 NAD+ <=> UDP-glucuronate + 2 NADH + 2 H+ (R00286, EC 1.1.1.22). Catalysed by UDPglucose 6-dehydrogenase: E2K93_01480, E2K93_03715.
  Thiamin monophosphate => Thiamine. Thiamin monophosphate + H2O <=> Thiamine + Orthophosphate (R02135, EC 3.1.3.1). Catalysed by alkaline phosphatase: E2K93_16790.
  3-Aminopropanal => beta-Alanine. 3-Aminopropanal + NAD+ + H2O <=> beta-Alanine + NADH + H+ (R00904, EC 1.2.1.3). Catalysed by aldehyde dehydrogenase (NAD+): E2K93_06080, E2K93_12805, E2K93_16585.
  8-Amino-7-(carboxyamino)nonanoate => Dethiobiotin. 8-Amino-7-(carboxyamino)nonanoate + ATP <=> Dethiobiotin + ADP + Orthophosphate (R12934, EC 6.3.3.3). Catalysed by dethiobiotin synthetase: bioD.
  Chorismate => 4-Amino-4-deoxychorismate. Chorismate + L-Glutamine <=> 4-Amino-4-deoxychorismate + L-Glutamate (R01716, EC 2.6.1.85). Catalysed by para-aminobenzoate synthetase component II: E2K93_05745; para-aminobenzoate synthetase component I: pabB (E2K93_01110).
  4-Amino-4-deoxychorismate => 4-Aminobenzoate. 4-Amino-4-deoxychorismate <=> 4-Aminobenzoate + Pyruvate (R05553, EC 4.1.3.38). Catalysed by 4-amino-4-deoxychorismate lyase: pabC (E2K93_16135).
  Heme => Heme O. Heme + H2O + trans,trans-Farnesyl diphosphate <=> Heme O + Diphosphate (R07411, EC 2.5.1.141). Catalysed by heme o synthase: E2K93_06720.
  Heme O => Heme A. Heme O + H2O + 2 Acceptor <=> Heme A + 2 Reduced acceptor (R07412, EC 1.17.99.9). Catalysed by heme a synthase: E2K93_06715.
  GTP => 7,8-Dihydroneopterin 3'-triphosphate. GTP + H2O <=> 7,8-Dihydroneopterin 3'-triphosphate + Formate (R00424, EC 3.5.4.16). Catalysed by GTP cyclohydrolase IA: folE; GTP cyclohydrolase IB: E2K93_11410.
  4-Methyl-5-(2-phosphooxyethyl)thiazole + 4-Amino-5-hydroxymethyl-2-methylpyrimidine diphosphate => Thiamin monophosphate. 4-Amino-5-hydroxymethyl-2-methylpyrimidine diphosphate + 4-Methyl-5-(2-phosphooxyethyl)thiazole <=> Diphosphate + Thiamin monophosphate (R03223, EC 2.5.1.3). Catalysed by hydroxymethylpyrimidine kinase / phosphomethylpyrimidine kinase / thiamine-phosphate diphosphorylase: thiD.
  NAD+ => NADP+. ATP + NAD+ <=> ADP + NADP+ (R00104, EC 2.7.1.23). Catalysed by NAD+ kinase: nadK (E2K93_03290).
  Dihydrofolate <=> Folate. Dihydrofolate + NAD+ <=> Folate + NADH + H+ (R02235, EC 1.5.1.3). Catalysed by dihydrofolate reductase: folA.
  Folate => Tetrahydrofolate. Tetrahydrofolate + 2 NAD+ <=> Folate + 2 NADH + 2 H+ (R00937, EC 1.5.1.3). Catalysed by dihydrofolate reductase: folA.
  Tetrahydrofolate <=> THF-L-glutamate. ATP + Tetrahydrofolate + L-Glutamate <=> ADP + Orthophosphate + THF-L-glutamate (R00942, EC 6.3.2.17). Catalysed by dihydrofolate synthase / folylpolyglutamate synthase: folC.
  Folate => Tetrahydrofolate. Tetrahydrofolate + 2 NADP+ <=> Folate + 2 NADPH + 2 H+ (R00940, EC 1.5.1.3). Catalysed by dihydrofolate reductase: folA.
  Dihydrofolate <=> Folate. Dihydrofolate + NADP+ <=> Folate + NADPH + H+ (R02236, EC 1.5.1.3). Catalysed by dihydrofolate reductase: folA.
  UDP-glucuronate <=> UDP-D-galacturonate (R01385, EC 5.1.3.6). Catalysed by UDP-glucuronate 4-epimerase: E2K93_04590.
  4-Amino-5-hydroxymethyl-2-methylpyrimidine => 4-Amino-2-methyl-5-(phosphooxymethyl)pyrimidine. ATP + 4-Amino-5-hydroxymethyl-2-methylpyrimidine <=> ADP + 4-Amino-2-methyl-5-(phosphooxymethyl)pyrimidine (R03471, EC 2.7.1.49). Catalysed by hydroxymethylpyrimidine kinase / phosphomethylpyrimidine kinase / thiamine-phosphate diphosphorylase: thiD.
  Enzyme N6-(dihydrolipoyl)lysine <=> Enzyme N6-(lipoyl)lysine. Enzyme N6-(dihydrolipoyl)lysine + NAD+ <=> Enzyme N6-(lipoyl)lysine + NADH + H+ (R07618, EC 1.8.1.4). Catalysed by dihydrolipoyl dehydrogenase: lpdA (E2K93_10855).
  L-Methionine => S-Adenosyl-L-methionine. Orthophosphate + Diphosphate + S-Adenosyl-L-methionine <=> ATP + L-Methionine + H2O (R00177, EC 2.5.1.6). Catalysed by S-adenosylmethionine synthetase: E2K93_11985.
  Cob(I)alamin => Cobamide coenzyme. ATP + Cob(I)alamin <=> Triphosphate + Cobamide coenzyme (R01492, EC 2.5.1.17). Catalysed by cob(I)alamin adenosyltransferase: cobO.
  3-(4-Hydroxyphenyl)pyruvate => Homogentisate. 3-(4-Hydroxyphenyl)pyruvate + Oxygen <=> Homogentisate + CO2 (R02521, EC 1.13.11.27). Catalysed by 4-hydroxyphenylpyruvate dioxygenase: hppD (E2K93_08845).
  L-Cysteine => [Enzyme]-S-sulfanylcysteine. [Enzyme]-cysteine + L-Cysteine <=> [Enzyme]-S-sulfanylcysteine + L-Alanine (R07460, EC 2.8.1.7). Catalysed by cysteine desulfurase: E2K93_11760, E2K93_12675.
  7,8-Dihydrobiopterin => Tetrahydrobiopterin. Tetrahydrobiopterin + NADP+ <=> 7,8-Dihydrobiopterin + NADPH + H+ (R11765, EC 1.5.1.3). Catalysed by dihydrofolate reductase: folA.
  THF-polyglutamate <=> THF-polyglutamate. ATP + THF-polyglutamate(n) + L-Glutamate <=> ADP + Orthophosphate + THF-polyglutamate(n+1) (R04241, EC 6.3.2.17). Catalysed by dihydrofolate synthase / folylpolyglutamate synthase: folC.

This pathway is Biosynthesis of cofactors - Thalassotalea sp. HSM 43.
KEGG pathway tht01240

Modules complete in this genome:
  Riboflavin biosynthesis, plants and bacteria, GTP => riboflavin/FMN/FAD (M00125)
  Tetrahydrofolate biosynthesis, GTP => THF (M00126)
  Adenine ribonucleotide biosynthesis, IMP => ADP,ATP (M00049)
  Pyrimidine ribonucleotide biosynthesis, UMP => UDP/UTP,CDP/CTP (M00052)
  NAD biosynthesis, aspartate => quinolinate => NAD (M00115)
  Ubiquinone biosynthesis, prokaryotes, chorismate (+ polyprenyl-PP) => ubiquinol (M00117)
  Glutathione biosynthesis, glutamate => glutathione (M00118)
  Coenzyme A biosynthesis, pantothenate => CoA (M00120)
  Heme biosynthesis, plants and bacteria, glutamate => heme (M00121)
  Biotin biosynthesis, pimeloyl-ACP/CoA => biotin (M00123)
  Pyridoxal phosphate biosynthesis, erythrose-4P => pyridoxal-P (M00124)
  Siroheme biosynthesis, glutamyl-tRNA => siroheme (M00846)
  Lipoic acid biosynthesis, plants and bacteria, octanoyl-ACP => dihydrolipoyl-E2/H (M00881)
  Molybdenum cofactor biosynthesis, GTP => molybdenum cofactor (M00880)
  NAD biosynthesis, tryptophan => quinolinate => NAD (M00912)
